Pyrimidine catabolism in an organism or community that the file does not name
Subsystem of SRR9206067.asm1 (Gibbons-Lab/2021_microbiome_course_data), a genome-scale metabolic model of an organism or community that the file does not name. It holds 3 reactions and 3 genes.
The model file names no subsystems; reactions are grouped by the subsystem or pathway that their identifiers have in BiGG, VMH, KEGG or MetaCyc, so a group may be only a fragment of its pathway.

1. Dihydropyrimidinase (dihydrothymine) (DHPM2), EC 3.5.2.2
   5,6-Dihydrothymine + H2O => 3-Ureidoisobutyrate + H+  (cytosol)
   Genes: k141_41_204

2. Dihydrouracil dehydrogenase (NADP) (DURAD), EC 1.3.1.2
   5,6-dihydrouracil + NADP+ <=> H+ + NADPH + Uracil  (cytosol)
   Genes: k141_30_26 or (k141_17_98 and k141_30_26)

3. Dihydrothymin dehydrogenase (NADP) (DURAD2), EC 1.3.1.2
   5,6-Dihydrothymine + NADP+ <=> H+ + NADPH + Thymine  (cytosol)
   Genes: k141_30_26 or (k141_17_98 and k141_30_26)